# Galactose Metabolism (SMP0402862)

Organism: Escherichia coli O157:H7 str. EC4115
Category: Metabolite Pathway / Metabolic
Propagated by homology from SMP0000841

## Description
Galactose can be synthesized through two pathways: melibiose degradation involving an alpha galactosidase and lactose degradation involving a beta galactosidase. Melibiose is first transported inside the cell through the melibiose:Li+/Na+/H+ symporter. Once inside the cell, melibiose is degraded through alpha galactosidase into an alpha-D-galactose and a beta-D-glucose. The beta-D-glucose is phosphorylated by a glucokinase to produce a beta-D-glucose-6-phosphate which can spontaneously be turned into a alpha D glucose 6 phosphate. This alpha D-glucose-6-phosphate is metabolized into a glucose -1-phosphate through a phosphoglucomutase-1. The glucose -1-phosphate is transformed into a uridine diphosphate glucose through UTP--glucose-1-phosphate uridylyltransferase. The product, uridine diphosphate glucose, can undergo a reversible reaction in which it can be turned into uridine diphosphategalactose through an UDP-glucose 4-epimerase. Galactose can also be produced by lactose degradation involving a lactose permease to uptake lactose from the environment and a beta-galactosidase to turn lactose into Beta-D-galactose. Beta-D-galactose can also be uptaken from the environment through a galactose proton symporter. Galactose is degraded through the following process: Beta-D-galactose is introduced into the cytoplasm through a galactose proton symporter, or it can be synthesized from an alpha lactose that is introduced into the cytoplasm through a lactose permease. Alpha lactose interacts with water through a beta-galactosidase resulting in a beta-D-glucose and beta-D-galactose. Beta-D-galactose is isomerized into D-galactose. D-Galactose undergoes phosphorylation through a galactokinase, hence producing galactose 1 phosphate. On the other side of the pathway, a gluose-1-phosphate (product of the interaction of alpha-D-glucose 6-phosphate with a phosphoglucomutase resulting in a alpha-D-glucose-1-phosphate, an isomer of Glucose 1-phosphate, or an isomer of Beta-D-glucose 1-phosphate) interacts with UTP and a hydrogen ion in order to produce a uridine diphosphate glucose. This is followed by the interaction of galactose-1-phosphate with an established amount of uridine diphosphate glucose through a galactose-1-phosphate uridylyltransferase, which in turn output a glucose-1-phosphate and a uridine diphosphate galactose. The glucose -1-phosphate is transformed into a uridine diphosphate glucose through UTP--glucose-1-phosphate uridylyltransferase. The product, uridine diphosphate glucose, can undergo a reversible reaction in which it can be turned into uridine diphosphategalactose through an UDP-glucose 4-epimerase, and so the cycle can keep going as long as more lactose or galactose is imported into the cell

## References
PMID 9023215, PMID 9205837, PMID 9278503, PMID 2457575, PMID 2411636, PMID 2960675, PMID 8764513